Tyrosine metabolism in Homo sapiens
Subsystem of blankName (saracardoso/Metabolic_Models), a genome-scale metabolic model of Homo sapiens. It holds 53 reactions and 40 genes.

- H+ + phenylalanine => CO2 + phenethylamine in the cytosol. MAR04681 (EC 4.1.1.28), encoded by DDC. Closed in the default model.
- H2O + O2 + phenethylamine => H+ + H2O2 + NH3 + phenylacetaldehyde in the cytosol. MAR04682 (EC 1.4.3.4, 1.4.3.21), encoded by AOC1 or MAOB or AOC3 or AOC2 or MAOA. Closed in the default model.
- H2O + NAD+ + phenylacetaldehyde => 2 H+ + NADH + phenylacetate in the cytosol. MAR04683 (EC 1.2.1.5, 1.2.1.39), encoded by ALDH3B1 or ALDH3A1 or ALDH3B2 or ALDH1A3. PMID 15230339. Closed in the default model.
- 2 H+ + NADPH + phenylacetate => H2O + NADP+ + phenylacetaldehyde in the cytosol. MAR04686 (EC 1.2.1.5), encoded by ALDH3B1 or ALDH3A1 or ALDH3B2 or ALDH1A3. PMID 17379813, 18621017. Closed in the default model.
- H+ + NADPH + O2 + phenethylamine => H2O + NADP+ + tyramine in the cytosol. Formation of Tyraminium, no gene assigned. PMID 23683503. Closed in the default model.
- PAPS + tyramine => H+ + PAP + tyramine-O-sulfate in the cytosol. MAR08535 (EC 2.8.2.1), encoded by SULT1A1 or SULT1A2 or SULT1A4 or SULT1A3. Closed in the default model.
- H+ + NADPH + O2 + tyramine => dopamine + H2O + NADP+ in the cytosol. Formation of Dopamine, no gene assigned. PMID 23683503. Closed in the default model.
- dopamine + PAPS => dopamine-3-O-sulfate + H+ + PAP in the cytosol. MAR07689 (EC 2.8.2.1), encoded by SULT1A1 or SULT1A2 or SULT1A4 or SULT1A3.
- dopamine + PAPS => H+ + PAP + Dopamine 4-O-Sulphate in the cytosol. Dopamine 4-O-Sulfotransferase (EC 2.8.2.1), encoded by SULT1A1 or SULT1A3. PMID 23683503.
- dopamine + UDP-glucuronate => H+ + UDP + Dopamine-4-O-Glucuronide in the cytosol. Dopamine 4-O-Glucuronidation (EC 2.4.1.17), encoded by (CHPF and CHSY1) or CSGALNACT1 or CSGALNACT2 or CHSY3. PMID 19116261. Closed in the default model.
- dopamine + UDP-glucuronate => H+ + UDP + Dopamine-3-O-Glucuronide in the cytosol. Dopamine 3-O-Glucuronidation (EC 2.4.1.17), encoded by (CHPF and CHSY1) or CSGALNACT1 or CSGALNACT2 or CHSY3. PMID 23683503. Closed in the default model.
- 2 dopamine + O2 => 2 dopamine-O-quinone + 2 H2O in the cytosol. Tyrosinase: Dopamine Oxidation (EC 1.14.18.1), encoded by TYR. PMID 10563835. Closed in the default model.
- cysteine + dopamine-O-quinone => 5-S-Cysteinyldopamine in the cytosol. Dopamine-O-Quinone Cysteine Addition, no gene assigned. PMID 9952424. Closed in the default model.
- homogentisate + NADPH + O2 => CO2 + gentisate aldehyde + H2O + NADP+ in the cytosol. MAR04702 (EC 4.1.1.-), no gene assigned.
- gentisate aldehyde + H2O + NAD+ => 2,5-dihydroxybenzoate + 2 H+ + NADH in the cytosol. MAR04703 (EC 1.2.1.29), encoded by AOX1. PMID 11569919, 16143537. Closed in the default model.
- gentisate aldehyde + H2O + O2 => 2,5-dihydroxybenzoate + H+ + H2O2 in the cytosol. MAR04704 (EC 1.2.3.1), encoded by AOX1. PMID 11569919, 16143537.
- H+ + NADPH + O2 => H2O2 + NADP+ in the cytosol. MAR07701 (EC 1.11.1.-, 1.6.3.1), encoded by DUOX1 or DUOX2. Closed in the default model.
- noradrenaline + PAPS => H+ + norepinephrine sulfate + PAP in the cytosol. MAR08094, encoded by SULT1A3.
- H2O + methylamine + O2 => formaldehyde + H+ + H2O2 + NH3 in the cytosol. MAR08529 (EC 1.4.3.6, 1.4.3.21, 1.4.3.22), encoded by AOC1 or AOC3 or AOC2. Closed in the default model.
- formaldehyde + GSH <=> hydroxymethylglutathione in the cytosol. MAR03935 (EC 4.4.1.22), encoded by HMGCL.
- formaldehyde + GSH + NAD+ <=> formylglutathione + H+ + NADH in the cytosol. MAR08530 (EC 1.1.1.1), encoded by ADHFE1 or ADH6 or ADH1A or ADH7 or ADH1B or ADH5 or ADH4 or ADH1C.
- PAPS + triiodothyronine => 3,5,3-triiodothyronine-4-sulfate + H+ + PAP in the cytosol. MAR08534 (EC 2.8.2.1), encoded by SULT1A1 or SULT1A2 or SULT1A4 or SULT1A3. Closed in the default model.
- O2 + tetrahydrobiopterin + tyrosine => 4alpha-hydroxytetrahydrobiopterin + L-dopa in the cytosol. MAR08537 (EC 1.14.16.2), encoded by TH. Closed in the default model.
- 2 L-dopa + O2 => 2 H2O + 2 L-dopaquinone in the cytosol. MAR08542 (EC 1.14.18.1), encoded by TYR. Closed in the default model.
- O2 + 2 tyrosine => 2 L-dopa in the cytosol. MAR08541 (EC 1.14.18.1), encoded by TYR. Closed in the default model.
- H2O + methylamine + O2 => formaldehyde + H2O2 + NH4+ in the cytosol. Methylamine Oxidase (EC 1.4.3.6), encoded by AOC1 or AOC3 or AOC2. PMID 11136547, 14715500, 9131641. Closed in the default model.
- acetyl-CoA + tyrosine => CoA + H+ + N-Acetyl-Tyrosine in the mitochondria. Acetylation of Tyrosine (EC 2.3.1.1), no gene assigned. PMID 7705801, 2507878, 11005799. Closed in the default model.
- fumarylacetoacetate + H+ + NADH => NAD+ + Succinyl-Acetoacetate in the cytosol. Alternative Route for Formation of Succinylacetone, from Fumarylacetoacetate, no gene assigned. PMID 270706, 8790725, 12052898, 16448836, 7246125, 8776026.
- H+ + Succinyl-Acetoacetate => CO2 + Succinylacetone in the cytosol. Alternative Route for Formation of Succinylacetone, from Succinyl-Acetoacetate, no gene assigned. PMID 270706, 8790725, 12052898, 16448836, 7246125, 8776026.
- 4-maleylacetoacetate + H+ + NADH => NAD+ + Succinyl-Acetoacetate in the cytosol. Alternative Route for Formation of Succinylacetone, from Maleylacetoacetate, no gene assigned. PMID 270706, 8790725, 12052898, 16448836, 7246125, 8776026. Closed in the default model.
- 3-O-methyldopa + AKG => glutamate + Vanilpyruvic Acid in the cytosol. Formation of Vanilpyruvic Acid from Vanilalanine (EC 2.6.1.2), encoded by GPT2 or GPT. Closed in the default model.
- H+ + NADH + Vanilpyruvic Acid => NAD+ + Vanil-Lactate in the cytosol. Formation of Vanil-Lactate, no gene assigned. Closed in the default model.
- acetyl-CoA + 3-O-methyldopa => CoA + H+ + N-Acetylvanilalanine in the mitochondria. Acetylation of 3-Methoxy-Tyrosine, no gene assigned. Closed in the default model.
- 3,4-dihydroxyphenylacetaldehyde + H+ + NADPH => NADP+ + 3,4-Dihydroxyphenylethanol in the cytosol. 3, 4-Dihydroxyphenylethanol:NADP+ Reductase (EC 1.1.1.2), encoded by AKR1A1. PMID 10797558.
- H2O + 5-S-glutathionyl-L-dopa => glutamate + 5-S-Cysteinylglycine Dopa in the extracellular. Gamma-Glutamyltransferase (EC 2.3.2.2), encoded by GGT5. PMID 9195564. Closed in the default model.
- H2O + 5-S-Cysteinylglycine Dopa => glycine + 5-S-cysteinyldopa in the extracellular. Cysteinylglycine Dipeptidase, no gene assigned. PMID 9195564. Closed in the default model.
- H2O + NAD+ + phenylacetaldehyde => 2 H+ + NADH + phenylacetate in the mitochondria. MAR04685 (EC 1.2.1.5, 1.2.1.39), encoded by ALDH3B1 or ALDH3A1 or ALDH3B2 or ALDH1A3. PMID 15230339. Closed in the default model.
- 2 H+ + NADPH + phenylacetate => H2O + NADP+ + phenylacetaldehyde in the mitochondria. MAR04687 (EC 1.2.1.5), encoded by ALDH3B1 or ALDH3A1 or ALDH3B2 or ALDH1A3. PMID 17379813, 18621017. Closed in the default model.
- 2 H+ + H2O2 + 2 iodide => 2 H2O + iodine in the cytosol. MAR06988 (EC 1.11.1.8), encoded by TPO.
- 3-iodo-L-tyrosine + iodine => 3,5-diiodo-L-tyrosine + H+ + iodide in the cytosol. MAR08543 (EC 1.11.1.8), encoded by TPO.
- iodine + tyrosine => 3-iodo-L-tyrosine + H+ + iodide in the cytosol. MAR08544 (EC 1.11.1.8), encoded by TPO.
- 2 2-carboxy-2,3-dihydro-5,6-dihydroxyindole + O2 => 2 H2O + 2 L-dopachrome in the cytosol. MAR08533 (EC 1.14.18.1), encoded by TYR. Closed in the default model.
- H+ + L-dopachrome => CO2 + 5,6-dihydroxyindole in the cytosol. MAR09733, no gene assigned. Closed in the default model.
- O2 + 2 5,6-dihydroxyindole => 2 H2O + 2 indole-5,6-quinone in the cytosol. MAR09734 (EC 1.14.18.1), encoded by TYR. Closed in the default model.
- 5,6-dihydroxyindole-2-carboxylate + O2 + indole-5,6-quinone => H2O + eumelanin in the cytosol. MAR08540, no gene assigned. Closed in the default model.
- H+ + L-dopachrome + NADH => 2-carboxy-2,3-dihydro-5,6-dihydroxyindole + NAD+ in the cytosol. RE3198C, no gene assigned. PMID 11744399. Closed in the default model.
- H+ + L-dopachrome => CO2 + dopaminochrome in the cytosol. L-Dopachrome Decarboxylation, no gene assigned. PMID 23683503. Closed in the default model.
- 2,3-Dihydro-1H-Indole-5,6-Dione <=> dopaminochrome in the cytosol. 2, 3-Dihydro-1H-Indole-5, 6-Dione Tautomerization, no gene assigned.
- 2 dopaminochrome + O2 => 2 H2O + 2 indole-5,6-quinone in the cytosol. Tyrosinase: 5, 6-Dihydroxyindole Oxygen Oxidoreductase (EC 1.14.18.1), encoded by TYR. PMID 24548101. Closed in the default model.
- leukoaminochrome + O2 => H2O2 + 2,3-Dihydro-1H-Indole-5,6-Dione in the cytosol. Leukoaminochrome Autoxidation, no gene assigned. PMID 22966478. Closed in the default model.
- H+ + NADPH + 2,3-Dihydro-1H-Indole-5,6-Dione => leukoaminochrome + NADP+ in the cytosol. Dt-Diaphorase: NADP Quinone Oxireductase, encoded by NQO1. PMID 22966478.
- H+ + NADH + 2,3-Dihydro-1H-Indole-5,6-Dione => leukoaminochrome + NAD+ in the cytosol. Dt-Diaphorase: NAD Quinone Oxireductase, encoded by NQO1. PMID 22966478.
- GSH + 2,3-Dihydro-1H-Indole-5,6-Dione => 4-S-Glutathionyl-5,6-Dihydroxyindoline in the cytosol. 2, 3-Dihydro-1H-Indole-5, 6-Dione Glutathione Conjugation (EC 2.5.1.18), encoded by GSTM2. PMID 24548101. Closed in the default model.

Genes: HMGCL, DDC, AOC1, MAOB, AOC3, AOC2, MAOA, ALDH3B1, ALDH3A1, ALDH3B2, ALDH1A3, AOX1, TPO, SULT1A1, SULT1A2, SULT1A4, SULT1A3, DUOX1, DUOX2, ADHFE1, ADH6, ADH1A, ADH7, ADH1B, ADH5, ADH4, ADH1C, TYR, TH, GPT2, GPT, CHPF, CHSY1, CSGALNACT1, CSGALNACT2, CHSY3, AKR1A1, GGT5, NQO1, GSTM2